A KEGG organism pathway
Organism: Curtobacterium sp. 458 (Prokaryotes > Bacteria > Actinomycetota > Curtobacterium)
Genes are placed on KEGG's reference pathway by orthology. The organism may not use every step.
Only part of this genome's gene assignments is listed here.

[Reactions]
2-Deoxy-5-keto-D-gluconic acid => 2-Deoxy-5-keto-D-gluconic acid 6-phosphate. 2-Deoxy-5-keto-D-gluconic acid + ATP <=> 2-Deoxy-5-keto-D-gluconic acid 6-phosphate + ADP (R05661, EC 2.7.1.92). Catalysed by 5-dehydro-2-deoxygluconokinase: iolC (QPJ90_00765).

Name of this pathway: Inositol phosphate metabolism - Curtobacterium sp. 458
KEGG pathway curb00562
Class: Metabolism > Carbohydrate metabolism
